# Lipoic acid metabolism - Pseudoalteromonas sp. CuT4-3
KEGG pathway pscu00785
Organism: Pseudoalteromonas sp. CuT4-3 (Prokaryotes > Bacteria > other Gammaproteobacteria > Pseudoalteromonas)
Projected from a reference pathway through KEGG orthologs, so not all of it need apply to this organism.
Only part of this genome's gene assignments is listed here.
Class: Metabolism > Metabolism of cofactors and vitamins

Glycine cleavage system (module M00621, partly present):
1. Glycine + Lipoylprotein => [Protein]-S8-aminomethyldihydrolipoyllysine + CO2. Reaction R03425.
2. [Protein]-S8-aminomethyldihydrolipoyllysine + Tetrahydrofolate <=> Dihydrolipoylprotein + 5,10-Methylenetetrahydrofolate + Ammonia (R04125, EC 2.1.2.10). Catalysed by glycine cleavage system T protein (aminomethyltransferase): gcvT (VOI46_13585).
3. Dihydrolipoylprotein <=> Lipoylprotein. Dihydrolipoylprotein + NAD+ <=> Lipoylprotein + NADH + H+ (R03815, EC 1.8.1.4). Catalysed by dihydrolipoyl dehydrogenase: lpdA (VOI46_14475).
4. From the substrate of step 2: Glycine + Tetrahydrofolate => Ammonia + 5,10-Methylenetetrahydrofolate. Glycine + Tetrahydrofolate + NAD+ <=> 5,10-Methylenetetrahydrofolate + Ammonia + CO2 + NADH + H+ (R01221, EC 1.4.1.27). Catalysed by dihydrolipoyl dehydrogenase: lpdA; glycine cleavage system T protein (aminomethyltransferase): gcvT.

Further reactions:
* Pyruvate + Thiamin diphosphate => 2-(alpha-Hydroxyethyl)thiamine diphosphate. Pyruvate + Thiamin diphosphate <=> 2-(alpha-Hydroxyethyl)thiamine diphosphate + CO2 (R00014, EC 1.2.4.1). Catalysed by pyruvate dehydrogenase E1 component: aceE (VOI46_14485).
* 2-(alpha-Hydroxyethyl)thiamine diphosphate + Enzyme N6-(lipoyl)lysine <=> [Dihydrolipoyllysine-residue acetyltransferase] S-acetyldihydrolipoyllysine + Thiamin diphosphate (R03270, EC 1.2.4.1). Catalysed by pyruvate dehydrogenase E1 component: aceE.
* Enzyme N6-(dihydrolipoyl)lysine <=> Enzyme N6-(lipoyl)lysine. Enzyme N6-(dihydrolipoyl)lysine + NAD+ <=> Enzyme N6-(lipoyl)lysine + NADH + H+ (R07618, EC 1.8.1.4). Catalysed by dihydrolipoyl dehydrogenase: lpdA.
